AGORA2 Helicobacter pylori Hp P 25c: genome-scale metabolic model of Helicobacter pylori Hp P 25c (version 2.01)
AGORA2 reconstructs the metabolism of human-associated microbes: drafts from KBase/ModelSEED refined with the DEMETER pipeline (Heinken et al. 2023, PMID 36658342).

The model has 1300 reactions, 1351 metabolites and 620 genes. Metabolites by compartment: cytoplasm 1127, extracellular 112, periplasm 112.
Reactions are grouped by the subsystem they have in other AGORA2 strains.

Subsystems (reactions, genes):
- Transport, periplasmatic: 216, 0
- Glycerophospholipid metabolism: 151, 34
- Exchange/demand reaction: 126, 104
- Fatty acid synthesis: 99, 6
- Nucleotide interconversion: 52, 30
- Cell wall biosynthesis: 35, 26
- Lipopolysaccharide biosynthesis: 31, 20
- Folate metabolism: 25, 21
- Arginine and proline metabolism: 24, 32
- Xenobiotics metabolism: 22, 11
- Glycolysis/gluconeogenesis: 20, 19
- Ubiquinone and other terpenoid-quinone biosynthesis: 19, 8
- Peptide metabolism: 18, 2
- Pentose phosphate pathway: 18, 15
- Valine, leucine, and isoleucine metabolism: 15, 8
- Citric acid cycle: 15, 17
- Glycine, serine, alanine, and threonine metabolism: 15, 16
- NAD metabolism: 15, 13
- Terpenoid backbone biosynthesis: 14, 9
- Lysine metabolism: 13, 17
- Tryptophan metabolism: 13, 20
- Methionine and cysteine metabolism: 13, 13
- Flavonoid, isoflavonoid, and polyphenol metabolism: 13, 8
- Vitamin B6 metabolism: 12, 12
- CoA synthesis: 11, 10
- Purine synthesis: 11, 6
- Miscellaneous: 11, 19
- Vitamin B2 metabolism: 11, 11
- Purine catabolism: 10, 12
- Fatty acid oxidation: 10, 7
- Vitamin B12 metabolism: 10, 1
- Aminosugar metabolism: 10, 12
- Alanine and aspartate metabolism: 10, 10
- Phenylalanine metabolism: 10, 12
- Pyruvate metabolism: 9, 17
- Pyrimidine synthesis: 9, 11
- Glutathione metabolism: 8, 5
- Biotin metabolism: 8, 8
- Heme synthesis: 8, 8
- Fructose and mannose metabolism: 8, 10
- Pyrimidine catabolism: 7, 6
- Respiration: 7, 7
- Propanoate metabolism: 7, 10
- Glutamate metabolism: 7, 8
- Thiamine metabolism: 7, 11
- Tyrosine metabolism: 6, 7
- Pentose and glucuronate interconversions: 6, 7
- Sulfur metabolism: 5, 7
- Urea cycle: 5, 8
- Nucleotide sugar metabolism: 4, 2
- Phenylpropanoid biosynthesis: 4, 2
- Drug metabolism: 4, 2
- Galactose metabolism: 4, 9
- Cholesterol metabolism: 4, 3
- O-glycan degradation: 4, 1
- Vitamin A metabolism: 4, 5
- Beta-alanine metabolism: 3, 4
- N-glycan degradation: 3, 3
- Bile acid metabolism: 3, 1
- Methane metabolism: 3, 2
- Inositol phosphate metabolism: 3, 4
- ROS detoxification: 3, 7
- Chlorocyclohexane and chlorobenzene degradation: 2, 1
- Ascorbate and aldarate metabolism: 2, 3
- Zeatin biosynthesis: 2, 2
- Aminobenzoate degradation: 2, 2
- Nucleotide salvage pathway: 2, 3
- Atrazine degradation: 2, 2
- Oxidative phosphorylation: 2, 3
- Squalene and cholesterol synthesis: 2, 3
- tRNA Charging: 2, 3
- Glyoxylate and dicarboxylate metabolism: 2, 1
- Selenoamino acid metabolism: 2, 2
- Histidine metabolism: 2, 3
- Taurine and hypotaurine metabolism: 2, 4
- Histone phosphorylation: 2, 4
- Limonene and pinene degradation: 2, 2
- Unassigned: 2, 1
- Benzoate degradation: 1, 1
- Butanoate metabolism: 1, 1
- Carbon fixation pathways in prokaryotes: 1, 2
- Plant polysaccharide degradation: 1, 1
- Steroid metabolism: 1, 1
- Transport, extracellular: 1, 0
- C5-branched dibasic acid metabolism: 1, 2
- Geraniol degradation: 1, 2
- Tetrahydrobiopterin metabolism: 1, 1
- Sphingolipid metabolism: 1, 2
- Naphthalene degradation: 1, 1
- Cyanoamino acid metabolism: 1, 2
- Starch and sucrose metabolism: 1, 1
- Isoquinoline alkaloid biosynthesis: 1, 1
- Others: 1, 2
- Bile acid synthesis: 1, 2
- Reactions with no subsystem: 1, 0